Nucleotide Metabolism in an organism or community that the file does not name
Subsystem of NP_bin_53_pep (JianfengLiu1/Biohydrogen_GEMs_iMeta), a genome-scale metabolic model of an organism or community that the file does not name. It holds 28 reactions and 9 genes.
The model file names no subsystems; reactions are grouped by the subsystem or pathway that their identifiers have in BiGG, VMH, KEGG or MetaCyc, so a group may be only a fragment of its pathway.

reaction | equation | compartment | EC | gene rule | PMID
Adenylate kinase (Inorganic triphosphate) | AMP + Inorganic triphosphate <=> ADP + Diphosphate | cytosol | 2.7.4.3 | NP_bin_53_GM000112 or NP_bin_53_GM001087 | -
Carbamate kinase | ATP + CO2 + Ammonium => ADP + Carbamoyl phosphate + 2 H+ | cytosol | - | NP_bin_53_GM000579 | -
DTTP cytidine 5'-phosphotransferase | Cytidine + DTTP <=> CMP + DTDP + H+ | cytosol | - | NP_bin_53_GM000656 | -
NAD kinase dTTP | DTTP + NAD+ <=> DTDP + H+ + NADP+ | cytosol | - | - | -
CTP synthase  NH3 | ATP + Ammonium + UTP => ADP + CTP + 2 H+ + Phosphate | cytosol | 6.3.4.2 | NP_bin_53_GM001298 | -
Cytidine kinase (ATP) | ATP + Cytidine => ADP + CMP + H+ | cytosol | - | NP_bin_53_GM000656 | -
Cytidine kinase (GTP) | Cytidine + GTP => CMP + GDP + H+ | cytosol | - | NP_bin_53_GM000656 | -
Cytidylate kinase (dCMP,dGTP) | Cytidine + DGTP <=> CMP + DGDP + H+ | cytosol | - | NP_bin_53_GM000656 | -
DATP cytidine 5'-phosphotransferase | Cytidine + DATP => CMP + DADP + H+ | cytosol | - | NP_bin_53_GM000656 | -
Deoxyadenosine kinase | ATP + Deoxyadenosine => ADP + DAMP + H+ | cytosol | - | NP_bin_53_GM000414 | -
DATP uridine 5'-phosphotransferase | DATP + Uridine => DADP + UMP + H+ | cytosol | - | NP_bin_53_GM000656 | -
DCTP cytidine 5'-phosphotransferase | Cytidine + DCTP => CMP + DCDP + H+ | cytosol | - | NP_bin_53_GM000656 | -
ATP deoxyguanosine 5'-phosphotransferase | ATP + Deoxyguanosine => ADP + DGMP + H+ | cytosol | - | NP_bin_53_GM000414 | -
DGTP uridine 5'-phosphotransferase | DGTP + Uridine => DGDP + UMP + H+ | cytosol | - | NP_bin_53_GM000656 | -
DTTP uridine 5'-phosphotransferase | DTTP + Uridine => DTDP + UMP + H+ | cytosol | - | NP_bin_53_GM000656 | -
DUTP cytidine 5'-phosphotransferase | Cytidine + DUTP => CMP + DUDP + H+ | cytosol | - | NP_bin_53_GM000656 | -
DUTP uridine 5'-phosphotransferase | DUTP + Uridine => DUDP + UMP + H+ | cytosol | - | NP_bin_53_GM000656 | -
Glutamyl-tRNA synthetase | ATP + L-Glutamate + TRNA (Glu) => AMP + L-Glutamyl-tRNA(Glu) + Diphosphate | cytosol | - | NP_bin_53_GM002072 | -
Thymidine kinase (ATP:thymidine) | ATP + Thymidine => ADP + DTMP + H+ | cytosol | - | NP_bin_53_GM000901 | -
UTP cytidine 5'-phosphotransferase | Cytidine + UTP => CMP + UDP + H+ | cytosol | - | NP_bin_53_GM000656 | -
DCTP uridine 5'-phosphotransferase | DCTP + Uridine => DCDP + UMP + H+ | cytosol | - | NP_bin_53_GM000656 | -
UTP uridine 5'-phosphotransferase | Uridine + UTP => UDP + UMP + H+ | cytosol | - | NP_bin_53_GM000656 | -
Uridine kinase (ATP:Uridine) | ATP + Uridine => ADP + UMP + H+ | cytosol | - | NP_bin_53_GM000656 | -
Uridine kinase (GTP:Uridine) | GTP + Uridine => GDP + UMP + H+ | cytosol | - | NP_bin_53_GM000656 | -
Uridine kinase (ITP:Uridine) | ITP + Uridine => IDP + UMP + H+ | cytosol | - | NP_bin_53_GM000656 | -
Dihydoorotic acid dehydrogenase NAD | (S)-Dihydroorotate + NAD+ => H+ + NADH + Orotate | cytosol | - | - | -
Deoxyuridine kinase (ATP:Deoxyuridine) | ATP + Deoxyuridine => ADP + DUMP + H+ | cytosol | - | NP_bin_53_GM000901 | -
5'-nucleotidase (dUMP) | DUMP + H2O => Deoxyuridine + Phosphate | cytosol | - | NP_bin_53_GM000901 or NP_bin_53_GM000945 | -

Genes: NP_bin_53_GM000112, NP_bin_53_GM001087, NP_bin_53_GM000579, NP_bin_53_GM000656, NP_bin_53_GM001298, NP_bin_53_GM000414, NP_bin_53_GM000901, NP_bin_53_GM002072, NP_bin_53_GM000945